Metabolic pathways - Leptolyngbya sp. PCC 7376 (part 7 of 7)
KEGG pathway lep01100
Organism: Leptolyngbya sp. PCC 7376 (Prokaryotes > Bacteria > Cyanobacteriota > Picosynechococcus)
Derived from the reference map by orthology, which does not show that the pathway is active here.

Further reactions
  sn-Glycerol 3-phosphate <=> Glycerol. ATP + Glycerol <=> ADP + sn-Glycerol 3-phosphate (R00847, EC 2.7.1.30). Catalysed by glycerol kinase: Lepto7376_0795.
  sn-Glycerol 3-phosphate <=> Glycerone phosphate. sn-Glycerol 3-phosphate + FAD <=> Glycerone phosphate + FADH2 (R00848, EC 1.1.5.3). Catalysed by glycerol-3-phosphate dehydrogenase: Lepto7376_0791.
  sn-Glycerol 3-phosphate <=> 1-Acyl-sn-glycerol 3-phosphate. Acyl phosphate + sn-Glycerol 3-phosphate <=> 1-Acyl-sn-glycerol 3-phosphate + Orthophosphate (R12241, EC 2.3.1.275). Catalysed by acyl phosphate:glycerol-3-phosphate acyltransferase: Lepto7376_3180.
  1,2-Diacyl-sn-glycerol <=> Phosphatidate. ATP + 1,2-Diacyl-sn-glycerol <=> ADP + Phosphatidate (R02240, EC 2.7.1.107). Catalysed by diacylglycerol kinase (ATP): Lepto7376_2575.
  1,2-Diacyl-sn-glycerol <=> 3-D-Glucosyl-1,2-diacylglycerol. UDP-glucose + 1,2-Diacyl-sn-glycerol <=> UDP + 3-D-Glucosyl-1,2-diacylglycerol (R02689, EC 2.4.1.336). Catalysed by 1,2-diacylglycerol 3-beta-glucosyltransferase: Lepto7376_1271.
  3-D-Glucosyl-1,2-diacylglycerol <=> 1,2-Diacyl-3-beta-D-galactosyl-sn-glycerol (R11080, EC 5.1.3.34). Catalysed by monoglucosyldiacylglycerol epimerase: Lepto7376_2350.
  N-Acetyl-D-glucosamine 6-phosphate <=> D-Glucosamine 6-phosphate. N-Acetyl-D-glucosamine 6-phosphate + H2O <=> D-Glucosamine 6-phosphate + Acetate (R02059, EC 3.5.1.25). Catalysed by N-acetylglucosamine-6-phosphate deacetylase: Lepto7376_1372.
  N-Acetyl-D-glucosamine 6-phosphate <=> N-Acetyl-D-mannosamine 6-phosphate (R02087, EC 5.1.3.9). Catalysed by N-acylglucosamine-6-phosphate 2-epimerase: Lepto7376_1741.
  N-Acetyl-D-glucosamine 6-phosphate <=> N-Acetylmuramic acid 6-phosphate. (R)-Lactate + N-Acetyl-D-glucosamine 6-phosphate <=> N-Acetylmuramic acid 6-phosphate + H2O (R08555, EC 4.2.1.126). Catalysed by N-acetylmuramic acid 6-phosphate etherase: Lepto7376_4198.
  CDP-diacylglycerol <=> Phosphatidylglycerophosphate. CDP-diacylglycerol + sn-Glycerol 3-phosphate <=> CMP + Phosphatidylglycerophosphate (R01801, EC 2.7.8.5). Catalysed by CDP-diacylglycerol---glycerol-3-phosphate 3-phosphatidyltransferase: Lepto7376_4180.
  D-Glucose 6-phosphate <=> D-Glucose. ATP + D-Glucose <=> ADP + D-Glucose 6-phosphate (R00299, EC 2.7.1.2). Catalysed by glucokinase: Lepto7376_3034.
  D-Glucose 6-phosphate <=> D-Fructose 6-phosphate (R00771, EC 5.3.1.9). Catalysed by glucose-6-phosphate isomerase: Lepto7376_4043.
  Cys-Gly <=> Glycine + L-Cysteine. Cys-Gly + H2O <=> L-Cysteine + Glycine (R00899, EC 3.4.11.1, 3.4.11.2). Catalysed by leucyl aminopeptidase: Lepto7376_1089; aminopeptidase N: Lepto7376_4551.
  Glutathione <=> R-S-Glutathione. RX + Glutathione <=> Halide + R-S-Glutathione (R03522, EC 2.5.1.18). Catalysed by glutathione S-transferase: Lepto7376_1491, Lepto7376_1539, Lepto7376_1822, Lepto7376_1863, Lepto7376_2253, Lepto7376_2994, Lepto7376_4393.
  R-S-Cysteinylglycine <=> S-Substituted L-cysteine. R-S-Cysteinylglycine + H2O <=> S-Substituted L-cysteine + Glycine (R04951, EC 3.4.11.1, 3.4.11.2). Catalysed by leucyl aminopeptidase: Lepto7376_1089; aminopeptidase N: Lepto7376_4551.
  Peptide <=> L-Proline. Peptide + H2O <=> L-Proline + Peptide (R00135, EC 3.4.11.5). Catalysed by proline iminopeptidase: Lepto7376_1172.
  4-Hydroxy-2-oxoglutarate <=> Glyoxylate. 4-Hydroxy-2-oxoglutarate <=> Pyruvate + Glyoxylate (R00470, EC 4.1.3.42). Catalysed by 2-dehydro-3-deoxyphosphogluconate aldolase / (4S)-4-hydroxy-2-oxoglutarate aldolase: Lepto7376_1440.
  L-Asparagine <=> L-Aspartate. L-Asparagine + H2O <=> L-Aspartate + Ammonia (R00485, EC 3.5.1.1). Catalysed by L-asparaginase / beta-aspartyl-peptidase: Lepto7376_0296.
  Nitrile <=> Ammonia. Nitrile + 2 H2O <=> Carboxylate + Ammonia (R00540, EC 3.5.5.1). Catalysed by nitrilase: Lepto7376_1520.
  ITP <=> IMP. ITP + H2O <=> IMP + Diphosphate (R00720, EC 3.6.1.66). Catalysed by XTP/dITP diphosphohydrolase: Lepto7376_3435.
  ITP <=> IDP. ATP + IDP <=> ADP + ITP (R00722, EC 2.7.4.6). Catalysed by nucleoside-diphosphate kinase: Lepto7376_2941.
  Ethanol <=> Acetaldehyde. Ethanol + NAD+ <=> Acetaldehyde + NADH + H+ (R00754, EC 1.1.1.1). Catalysed by S-(hydroxymethyl)glutathione dehydrogenase / alcohol dehydrogenase: Lepto7376_1904; acetaldehyde dehydrogenase / alcohol dehydrogenase: Lepto7376_0366.
  Dolichyl phosphate D-mannose <=> GDP-mannose + Dolichyl phosphate. GDP-mannose + Dolichyl phosphate <=> GDP + Dolichyl phosphate D-mannose (R01009, EC 2.4.1.83). Catalysed by dolichol-phosphate mannosyltransferase: Lepto7376_2458.
  ADP-ribose <=> D-Ribose 5-phosphate. ADP-ribose + H2O <=> AMP + D-Ribose 5-phosphate (R01054, EC 3.6.1.13, 3.6.1.-). Catalysed by ADP-ribose diphosphatase: Lepto7376_0471.
  Histamine <=> L-Histidine. L-Histidine <=> Histamine + CO2 (R01167, EC 4.1.1.22). Catalysed by histidine decarboxylase: Lepto7376_0439.
  Butanal <=> Butanoyl-CoA. Butanal + CoA + NAD+ <=> Butanoyl-CoA + NADH + H+ (R01172, EC 1.2.1.10). Catalysed by acetaldehyde dehydrogenase / alcohol dehydrogenase: Lepto7376_0366.
  Acyl-[acyl-carrier protein] <=> trans-2,3-Dehydroacyl-[acyl-carrier protein]. Acyl-[acyl-carrier protein] + NADP+ <=> trans-2,3-Dehydroacyl-[acyl-carrier protein] + NADPH + H+ (R01404, EC 1.3.1.10). Catalysed by enoyl-[acyl-carrier protein] reductase I: Lepto7376_0671.
  Deoxycytidine <=> dCMP. dCMP + H2O <=> Deoxycytidine + Orthophosphate (R01664, EC 3.1.3.5). Catalysed by 5'/3'-nucleotidase: Lepto7376_3613, Lepto7376_4100; 5'-nucleotidase / UDP-sugar diphosphatase: Lepto7376_1855.
  Pyridoxal <=> Pyridoxine. Pyridoxine + NADP+ <=> Pyridoxal + NADPH + H+ (R01708, EC 1.1.1.65). Catalysed by pyridoxine 4-dehydrogenase: Lepto7376_4390.
  Pyridoxal <=> Pyridoxamine. Pyridoxamine + H2O + Oxygen <=> Pyridoxal + Ammonia + Hydrogen peroxide (R01710, EC 1.4.3.5). Catalysed by pyridoxamine 5'-phosphate oxidase: Lepto7376_1238, Lepto7376_2614.
  Pyridoxal <=> Pyridoxine. Pyridoxine + Oxygen <=> Pyridoxal + Hydrogen peroxide (R01711, EC 1.4.3.5). Catalysed by pyridoxamine 5'-phosphate oxidase: Lepto7376_1238, Lepto7376_2614.
  (R)-S-Lactoylglutathione <=> (R)-Lactate. (R)-S-Lactoylglutathione + H2O <=> Glutathione + (R)-Lactate (R01736, EC 3.1.2.6). Catalysed by hydroxyacylglutathione hydrolase: Lepto7376_3407.
  O-Acetyl-L-homoserine <=> L-Homocysteine. O-Acetyl-L-homoserine + Thiosulfate + Thioredoxin + H+ <=> L-Homocysteine + Sulfite + Thioredoxin disulfide + Acetate (R02026). Catalysed by cystathionine gamma-synthase: Lepto7376_3470.
  Nicotinamide-beta-riboside <=> Nicotinamide D-ribonucleotide. Nicotinamide D-ribonucleotide + H2O <=> Nicotinamide-beta-riboside + Orthophosphate (R02323, EC 3.1.3.5). Catalysed by 5'/3'-nucleotidase: Lepto7376_3613, Lepto7376_4100; 5'-nucleotidase / UDP-sugar diphosphatase: Lepto7376_1855.
  Nicotinamide D-ribonucleotide <=> NAD+. ATP + Nicotinamide D-ribonucleotide <=> Diphosphate + NAD+ (R00137, EC 2.7.7.18). Catalysed by nicotinate-nucleotide adenylyltransferase: Lepto7376_4179.
  Bilirubin <=> Biliverdin. Bilirubin + NAD+ <=> Biliverdin + NADH + H+ (R02391, EC 1.3.1.24). Catalysed by biliverdin reductase: Lepto7376_2097.
  Bilirubin <=> Biliverdin. Bilirubin + NADP+ <=> Biliverdin + NADPH + H+ (R02393, EC 1.3.1.24). Catalysed by biliverdin reductase: Lepto7376_2097.
  Deoxyuridine <=> dUMP. dUMP + H2O <=> Deoxyuridine + Orthophosphate (R02102, EC 3.1.3.5). Catalysed by 5'/3'-nucleotidase: Lepto7376_3613, Lepto7376_4100; 5'-nucleotidase / UDP-sugar diphosphatase: Lepto7376_1855.
  (R)-S-Lactoylglutathione <=> Methylglyoxal. (R)-S-Lactoylglutathione <=> Glutathione + Methylglyoxal (R02530, EC 4.4.1.5). Catalysed by lactoylglutathione lyase: Lepto7376_2074, Lepto7376_3386.
  beta-D-Fructose 6-phosphate <=> alpha-D-Glucose 6-phosphate. alpha-D-Glucose 6-phosphate <=> beta-D-Fructose 6-phosphate (R02740, EC 5.3.1.9). Catalysed by glucose-6-phosphate isomerase: Lepto7376_4043.
  2-Deoxy-D-ribose 5-phosphate <=> D-Glyceraldehyde 3-phosphate. 2-Deoxy-D-ribose 5-phosphate <=> D-Glyceraldehyde 3-phosphate + Acetaldehyde (R01066, EC 4.1.2.4). Catalysed by deoxyribose-phosphate aldolase: Lepto7376_4011.
  3-Oxoacyl-[acyl-carrier protein] <=> (3R)-3-Hydroxyacyl-[acyl-carrier protein]. (3R)-3-Hydroxyacyl-[acyl-carrier protein] + NADP+ <=> 3-Oxoacyl-[acyl-carrier protein] + NADPH + H+ (R02767, EC 1.1.1.100). Catalysed by 3-oxoacyl-[acyl-carrier protein] reductase: Lepto7376_0145, Lepto7376_3941.
  (3R)-3-Hydroxyacyl-[acyl-carrier protein] <=> trans-2,3-Dehydroacyl-[acyl-carrier protein]. (3R)-3-Hydroxyacyl-[acyl-carrier protein] <=> trans-2,3-Dehydroacyl-[acyl-carrier protein] + H2O (R10208, EC 4.2.1.59). Catalysed by 3-hydroxyacyl-[acyl-carrier-protein] dehydratase: Lepto7376_1243.
  UDP-N-acetylmuramoyl-L-alanine <=> UDP-N-acetylmuramoyl-L-alanyl-D-glutamate. ATP + UDP-N-acetylmuramoyl-L-alanine + D-Glutamate <=> ADP + Orthophosphate + UDP-N-acetylmuramoyl-L-alanyl-D-glutamate (R02783, EC 6.3.2.9). Catalysed by UDP-N-acetylmuramoylalanine--D-glutamate ligase: Lepto7376_1386.
  UDP-N-acetylmuramoyl-L-alanyl-gamma-D-glutamyl-L-lysine <=> UDPMurNAc(oyl-L-Ala-D-gamma-Glu-L-Lys-D-Ala-D-Ala). ATP + UDP-N-acetylmuramoyl-L-alanyl-gamma-D-glutamyl-L-lysine + D-Alanyl-D-alanine <=> ADP + Orthophosphate + UDPMurNAc(oyl-L-Ala-D-gamma-Glu-L-Lys-D-Ala-D-Ala) (R04573, EC 6.3.2.10). Catalysed by UDP-N-acetylmuramoyl-tripeptide--D-alanyl-D-alanine ligase: Lepto7376_3091.
  UDPMurNAc(oyl-L-Ala-D-gamma-Glu-L-Lys-D-Ala-D-Ala) <=> MurAc(oyl-L-Ala-D-gamma-Glu-L-Lys-D-Ala-D-Ala)-diphospho-undecaprenol. UDPMurNAc(oyl-L-Ala-D-gamma-Glu-L-Lys-D-Ala-D-Ala) + di-trans,poly-cis-Undecaprenyl phosphate <=> UMP + MurAc(oyl-L-Ala-D-gamma-Glu-L-Lys-D-Ala-D-Ala)-diphospho-undecaprenol (R05629, EC 2.7.8.13). Catalysed by phospho-N-acetylmuramoyl-pentapeptide-transferase: Lepto7376_2706.
  MurAc(oyl-L-Ala-D-gamma-Glu-L-Lys-D-Ala-D-Ala)-diphospho-undecaprenol <=> Undecaprenyl-diphospho-N-acetylmuramoyl-(N-acetylglucosamine)-L-alanyl-gamma-D-glutamyl-L-lysyl-D-alanyl-D-alanine. MurAc(oyl-L-Ala-D-gamma-Glu-L-Lys-D-Ala-D-Ala)-diphospho-undecaprenol + UDP-N-acetyl-alpha-D-glucosamine <=> Undecaprenyl-diphospho-N-acetylmuramoyl-(N-acetylglucosamine)-L-alanyl-gamma-D-glutamyl-L-lysyl-D-alanyl-D-alanine + UDP (R05662, EC 2.4.1.227). Catalysed by UDP-N-acetylglucosamine--N-acetylmuramyl-(pentapeptide) pyrophosphoryl-undecaprenol N-acetylglucosamine transferase: Lepto7376_3531.
  Undecaprenyl-diphospho-N-acetylmuramoyl-(N-acetylglucosamine)-L-alanyl-gamma-D-glutamyl-L-lysyl-D-alanyl-D-alanine <=> Undecaprenyl-diphospho-N-acetylmuramoyl-(N-acetylglucosamine)-L-alanyl-D-isoglutaminyl-L-lysyl-D-alanyl-D-alanine. ATP + Undecaprenyl-diphospho-N-acetylmuramoyl-(N-acetylglucosamine)-L-alanyl-gamma-D-glutamyl-L-lysyl-D-alanyl-D-alanine + Ammonia <=> ADP + Orthophosphate + Undecaprenyl-diphospho-N-acetylmuramoyl-(N-acetylglucosamine)-L-alanyl-D-isoglutaminyl-L-lysyl-D-alanyl-D-alanine (R05030, EC 6.3.5.13). Catalysed by lipid II isoglutaminyl synthase (glutamine-hydrolysing): Lepto7376_3976; lipid II isoglutaminyl synthase (glutamine-hydrolysing): Lepto7376_3855.
  XTP <=> Xanthosine 5'-phosphate. XTP + H2O <=> Xanthosine 5'-phosphate + Diphosphate (R02720, EC 3.6.1.66). Catalysed by XTP/dITP diphosphohydrolase: Lepto7376_3435.
  Pantetheine <=> Pantetheine 4'-phosphate. ATP + Pantetheine <=> ADP + Pantetheine 4'-phosphate (R02971, EC 2.7.1.33). Catalysed by type III pantothenate kinase: Lepto7376_0749.
  3-Mercaptolactate <=> Mercaptopyruvate. 3-Mercaptolactate + NAD+ <=> Mercaptopyruvate + NADH + H+ (R03104, EC 1.1.1.27). Catalysed by L-lactate dehydrogenase: Lepto7376_2691.
  UDP-N-acetylmuramoyl-L-alanine <=> UDP-N-acetylmuramate. ATP + UDP-N-acetylmuramate + L-Alanine <=> ADP + Orthophosphate + UDP-N-acetylmuramoyl-L-alanine (R03193, EC 6.3.2.8). Catalysed by UDP-N-acetylmuramate--alanine ligase: Lepto7376_0132.
  O-Acetyl-L-homoserine <=> L-Cystathionine. O-Acetyl-L-homoserine + L-Cysteine <=> L-Cystathionine + Acetate (R03217, EC 2.5.1.48). Catalysed by cystathionine gamma-synthase: Lepto7376_3470.
  3'-AMP <=> Adenosine. 3'-AMP + H2O <=> Adenosine + Orthophosphate (R01562, EC 3.1.3.6). Catalysed by 5'/3'-nucleotidase: Lepto7376_3613, Lepto7376_4100.
  3'-UMP <=> Uridine. 3'-UMP + H2O <=> Uridine + Orthophosphate (R01877, EC 3.1.3.6). Catalysed by 5'/3'-nucleotidase: Lepto7376_3613, Lepto7376_4100.
  Cyanate <=> Carbamate. Cyanate + H+ + HCO3- <=> CO2 + Carbamate (R03546, EC 4.2.1.104). Catalysed by cyanate lyase: Lepto7376_3476.
  Carbamate <=> Carbamoyl phosphate. ATP + Carbamate <=> ADP + Carbamoyl phosphate (R01395, EC 6.3.5.5). Catalysed by carbamoyl-phosphate synthase large subunit: Lepto7376_4186; carbamoyl-phosphate synthase small subunit: Lepto7376_4570.
  L-Selenocysteine <=> L-Alanine + Hydrogen selenide. L-Selenocysteine + Reduced acceptor <=> Hydrogen selenide + L-Alanine + Acceptor (R03599, EC 4.4.1.16). Catalysed by cysteine desulfurase / selenocysteine lyase: Lepto7376_0164.
  Hydrogen selenide <=> Selenophosphoric acid. ATP + Hydrogen selenide + H2O <=> AMP + Selenophosphoric acid + Orthophosphate (R03595, EC 2.7.9.3). Catalysed by selenide, water dikinase: Lepto7376_0714.
  Phylloquinone <=> Phylloquinol. Phylloquinone + NADH + H+ <=> Phylloquinol + NAD+ (R03816, EC 1.6.5.2). Catalysed by NAD(P)H dehydrogenase (quinone): Lepto7376_2070.
  Glutaminyl-tRNA <=> L-Glutamyl-tRNA(Gln). Glutaminyl-tRNA + L-Glutamate + Orthophosphate + ADP <=> L-Glutamyl-tRNA(Gln) + L-Glutamine + ATP + H2O (R03905, EC 6.3.5.7). Catalysed by aspartyl-tRNA(Asn)/glutamyl-tRNA(Gln) amidotransferase subunit A: Lepto7376_4442; aspartyl-tRNA(Asn)/glutamyl-tRNA(Gln) amidotransferase subunit B: Lepto7376_2018; aspartyl-tRNA(Asn)/glutamyl-tRNA(Gln) amidotransferase subunit C: Lepto7376_1999.
  3'-CMP <=> Cytidine. 3'-CMP + H2O <=> Cytidine + Orthophosphate (R02370, EC 3.1.3.6). Catalysed by 5'/3'-nucleotidase: Lepto7376_3613, Lepto7376_4100.
  L-Selenocysteine <=> L-Selenocystathionine. O-Phosphorylhomoserine + L-Selenocysteine <=> L-Selenocystathionine + Orthophosphate (R04944, EC 2.5.1.48). Catalysed by cystathionine gamma-synthase: Lepto7376_3470.
  Selenohomocysteine <=> L-Selenomethionine. Selenohomocysteine + 5-Methyltetrahydropteroyltri-L-glutamate <=> L-Selenomethionine + Tetrahydropteroyltri-L-glutamate (R09365, EC 2.1.1.13, 2.1.1.14). Catalysed by 5-methyltetrahydrofolate--homocysteine methyltransferase: Lepto7376_2277; 5-methyltetrahydropteroyltriglutamate--homocysteine methyltransferase: Lepto7376_4368.
  L-Selenomethionine <=> Selenomethionyl-tRNA(Met). ATP + L-Selenomethionine + tRNA(Met) <=> AMP + Diphosphate + Selenomethionyl-tRNA(Met) (R04773, EC 6.1.1.10). Catalysed by methionyl-tRNA synthetase: Lepto7376_2397.
  L-Selenocysteine <=> L-Selenocystathionine. O-Succinyl-L-homoserine + L-Selenocysteine <=> L-Selenocystathionine + Succinate (R04946, EC 2.5.1.48). Catalysed by cystathionine gamma-synthase: Lepto7376_3470.
  Guanosine 3'-phosphate <=> Guanosine. Guanosine 3'-phosphate + H2O <=> Guanosine + Orthophosphate (R02148, EC 3.1.3.6). Catalysed by 5'/3'-nucleotidase: Lepto7376_3613, Lepto7376_4100.
  trans-3-Chloroallyl aldehyde <=> trans-3-Chloro-2-propene-1-ol. trans-3-Chloro-2-propene-1-ol + NAD+ <=> trans-3-Chloroallyl aldehyde + NADH + H+ (R05233, EC 1.1.1.1). Catalysed by S-(hydroxymethyl)glutathione dehydrogenase / alcohol dehydrogenase: Lepto7376_1904; acetaldehyde dehydrogenase / alcohol dehydrogenase: Lepto7376_0366.
  cis-3-Chloroallyl aldehyde <=> cis-3-Chloro-2-propene-1-ol. cis-3-Chloro-2-propene-1-ol + NAD+ <=> cis-3-Chloroallyl aldehyde + NADH + H+ (R05234, EC 1.1.1.1). Catalysed by S-(hydroxymethyl)glutathione dehydrogenase / alcohol dehydrogenase: Lepto7376_1904; acetaldehyde dehydrogenase / alcohol dehydrogenase: Lepto7376_0366.
  cis-2-Chloro-4-carboxymethylenebut-2-en-1,4-olide <=> 2-Chloromaleylacetate. cis-2-Chloro-4-carboxymethylenebut-2-en-1,4-olide + H2O <=> 2-Chloromaleylacetate (R05511, EC 3.1.1.45). Catalysed by carboxymethylenebutenolidase: Lepto7376_1712.
  15(S)-HPETE <=> Arachidonate. Arachidonate + Oxygen <=> 15(S)-HPETE (R01593, EC 1.13.11.33). Catalysed by arachidonate 15-lipoxygenase: Lepto7376_1006.
  (R)-Lipoate <=> Lipoyl-AMP. ATP + (R)-Lipoate <=> Diphosphate + Lipoyl-AMP (R07770, EC 6.3.1.20). Catalysed by lipoate---protein ligase: Lepto7376_1433.
  4-Fluoromuconolactone <=> 2-Maleylacetate. 4-Fluoromuconolactone + H2O <=> 2-Maleylacetate + Hydrofluoric acid (R08121, EC 3.1.1.45). Catalysed by carboxymethylenebutenolidase: Lepto7376_1712.
  Chlorophyll b <=> Chlorophyllide b. Chlorophyllide b + Phytyl diphosphate <=> Chlorophyll b + Diphosphate (R09067, EC 2.5.1.62). Catalysed by chlorophyll/bacteriochlorophyll a synthase: Lepto7376_1948.
  Linamarin <=> Acetone cyanohydrin. Linamarin + H2O <=> Acetone cyanohydrin + beta-D-Glucose (R10040, EC 3.2.1.21). Catalysed by beta-glucosidase: Lepto7376_1101.
  (S)-2-Aminobutanoate <=> 2-Oxobutanoate. (S)-2-Aminobutanoate + 2-Oxoglutarate <=> 2-Oxobutanoate + L-Glutamate (R10991, EC 2.6.1.42). Catalysed by branched-chain amino acid aminotransferase: Lepto7376_3409.
  gamma-L-Glutamyl-L-2-aminobutyrate <=> Ophthalmate. ATP + gamma-L-Glutamyl-L-2-aminobutyrate + Glycine <=> ADP + Orthophosphate + Ophthalmate (R10994, EC 6.3.2.3). Catalysed by glutathione synthase: Lepto7376_3332.
  (R)-Lipoate <=> Enzyme N6-(lipoyl)lysine. ATP + (R)-Lipoate + [Lipoyl-carrier protein]-L-lysine <=> Protein N6-(lipoyl)lysine + AMP + Diphosphate (R11143, EC 6.3.1.20). Catalysed by lipoate---protein ligase: Lepto7376_1433.
  Acyl-[acyl-carrier protein] <=> Acyl phosphate. Acyl-[acyl-carrier protein] + Orthophosphate <=> Acyl phosphate + Acyl-carrier protein (R12240, EC 2.3.1.274). Catalysed by phosphate acyltransferase: Lepto7376_2908.
  (R)-Lipoate <=> Lipoylprotein. ATP + (R)-Lipoate + Glycine cleavage system H <=> Lipoylprotein + AMP + Diphosphate (R12433, EC 6.3.1.20). Catalysed by lipoate---protein ligase: Lepto7376_1433.
  Dihydrolipoate <=> Dihydrolipoyl-AMP. ATP + Dihydrolipoate <=> Dihydrolipoyl-AMP + Diphosphate (R12434). Catalysed by lipoate---protein ligase: Lepto7376_1433.
  Daidzin <=> Daidzein. Daidzin + H2O <=> Daidzein + beta-D-Glucose (R13051, EC 3.2.1.21). Catalysed by beta-glucosidase: Lepto7376_1101.
  Acyl-[acyl-carrier protein] + Malonyl-[acyl-carrier protein] <=> 3-Oxoacyl-[acyl-carrier protein] + CO2 + Acyl-carrier protein (R02768, EC 2.3.1.179). Catalysed by 3-oxoacyl-[acyl-carrier-protein] synthase II: Lepto7376_4272, Lepto7376_4440.

Other genes on the map
  Lepto7376_2531: allophycocyanin alpha subunit apoprotein [K02092]
  Lepto7376_2532: allophycocyanin, beta subunit [K02093]
  Lepto7376_2533: CpcD phycobilisome linker domain protein [K02094]
  Lepto7376_3327: allophycocyanin alpha-B subunit apoprotein [K02095]
  Lepto7376_0650: Phycobilisome linker polypeptide [K02096]
  Lepto7376_2900: Phycobilisome linker polypeptide [K02096]
  Lepto7376_2654: allophycocyanin, beta subunit [K02097]
  Lepto7376_4388: ATP synthase F0 subcomplex A subunit [K02108]
  Lepto7376_4385: ATP synthase subunit b [K02109]
  Lepto7376_4386: ATP synthase F0 subcomplex B' subunit [K02109]
  Lepto7376_4387: ATP synthase F0 subcomplex C subunit [K02110]
  Lepto7376_4383: ATP synthase F1 subcomplex alpha subunit [K02111; EC 7.1.2.2, 7.2.2.1]
  Lepto7376_4019: ATP synthase F1 subcomplex beta subunit [K02112; EC 7.1.2.2, 7.2.2.1]
  Lepto7376_4384: ATP synthase F1 subcomplex delta subunit [K02113]
  Lepto7376_4018: ATP synthase F1 subcomplex epsilon subunit [K02114]
  Lepto7376_4382: ATP synthase F1 subcomplex gamma subunit [K02115]
  Lepto7376_1819: cytochrome c oxidase, subunit I [K02274; EC 7.1.1.9]
  Lepto7376_1818: cytochrome C oxidase subunit II transmembrane region [K02275; EC 7.1.1.9]
  Lepto7376_1820: Cytochrome-c oxidase [K02276; EC 7.1.1.9]
  Lepto7376_2324: phycocyanin, alpha subunit [K02284]
  Lepto7376_2323: phycocyanin, beta subunit [K02285]
  Lepto7376_1837: Phycobilisome linker polypeptide [K02286]
  Lepto7376_2325: PBS lyase HEAT domain protein repeat-containing protein [K02288; EC 4.4.1.32]
  Lepto7376_2326: PBS lyase HEAT domain protein repeat-containing protein [K02289; EC 4.4.1.32]
  Lepto7376_0100: Phycobilisome linker polypeptide [K02290]
  Lepto7376_0479: Phycobilisome linker polypeptide [K02290]
  Lepto7376_1319: Phycobilisome linker polypeptide [K02290]
  Lepto7376_2937: Phycobilisome linker polypeptide [K02290]
  Lepto7376_3506: Apocytochrome f [K02634]
  Lepto7376_3192: Cytochrome b6 [K02635]
  Lepto7376_3193: Cytochrome b6-f complex subunit 4 [K02637]
  Lepto7376_2095: ferredoxin (2Fe-2S) [K02639]
  Lepto7376_2096: ferredoxin (2Fe-2S) [K02639]
  Lepto7376_2487: ferredoxin (2Fe-2S) [K02639]
  Lepto7376_3374: ferredoxin (2Fe-2S) [K02639]
  Lepto7376_1383: Ferredoxin--NADP(+) reductase [K02641; EC 1.18.1.2]
  Lepto7376_4299: cytochrome b6-f complex subunit PetL [K02642]
  Lepto7376_0777: Cytochrome b6-f complex subunit 7 [K02643]
  Lepto7376_2199: photosystem I protein PsaD [K02692]
  Lepto7376_0341: Photosystem I reaction center subunit IV [K02693]
  Lepto7376_2985: photosystem I reaction center protein PsaF subunit III [K02694]
  Lepto7376_0088: photosystem I reaction center subunit VIII [K02696]
  Lepto7376_2984: Photosystem I reaction center subunit IX [K02697]
  Lepto7376_2895: Photosystem I reaction center subunit PsaK [K02698]
  Lepto7376_0087: Photosystem I reaction center subunit XI [K02699]
  Lepto7376_1805: Photosystem I reaction center subunit XII [K02700]
  Lepto7376_2570: photosystem II chlorophyll-binding protein CP47 [K02704]
  Lepto7376_0101: chlorophyll a/b binding light-harvesting protein [K02705]
  Lepto7376_0102: chlorophyll a/b binding light-harvesting protein [K02705]
  Lepto7376_0103: chlorophyll a/b binding light-harvesting protein [K02705]
  Lepto7376_4341: photosystem II 44 kDa subunit reaction center protein [K02705]
  Lepto7376_2857: Cytochrome b559 subunit alpha [K02707]
  Lepto7376_2856: Cytochrome b559 subunit beta [K02708]
  Lepto7376_2747: Photosystem II reaction center protein H [K02709]
  Lepto7376_0121: Photosystem II reaction center protein I [K02710]
  Lepto7376_2854: Photosystem II reaction center protein J [K02711]
  Lepto7376_1490: photosystem II protein PsbK [K02712]
  Lepto7376_2855: Photosystem II reaction center protein L [K02713]
  Lepto7376_0729: Photosystem II reaction center protein M [K02714]
  Lepto7376_0937: photosystem II manganese-stabilizing protein PsbO [K02716]
  Lepto7376_0767: photosystem II oxygen evolving complex protein PsbP [K02717]
  Lepto7376_0329: Photosystem II reaction center protein T [K02718]
  Lepto7376_3078: Photosystem II 12 kDa extrinsic protein [K02719]
  Lepto7376_3021: Cytochrome c-550 [K02720]
  Lepto7376_2949: Photosystem II reaction center X protein [K02722]
  Lepto7376_0961: Photosystem II protein Y [K02723]
  Lepto7376_1311: Photosystem II reaction center protein Z [K02724]
  Lepto7376_2910: Peptidoglycan glycosyltransferase [K03587; EC 3.4.16.4]
  Lepto7376_4012: Cytochrome b6-f complex subunit 8 [K03689]
  Lepto7376_0311: NADH dehydrogenase (ubiquinone) [K03885; EC 1.6.5.9]
  Lepto7376_1313: penicillin-binding protein, 1A family [K05366; EC 2.4.99.28, 3.4.16.4]
  Lepto7376_3364: penicillin-binding protein, 1A family [K05366; EC 2.4.99.28, 3.4.16.4]
  Lepto7376_4025: penicillin-binding protein 1C [K05367; EC 2.4.99.28]
  Lepto7376_0655: Phycocyanin [K05376]
  Lepto7376_0654: Phycocyanin [K05377]
  Lepto7376_0481: Phycobilisome linker polypeptide [K05378]
  Lepto7376_2566: Phycobilisome linker polypeptide [K05378]
  Lepto7376_3495: Phycobilisome linker polypeptide [K05378]
  Lepto7376_0480: Phycobilisome linker polypeptide [K05379]
  Lepto7376_3110: Phycobilisome linker polypeptide [K05380]
  Lepto7376_0475: phycoerythrin-associated linker protein, CpeR [K05381]
  Lepto7376_0477: Protein of unknown function CpeS/Ycf58 [K05382]
  Lepto7376_0476: protein of unknown function DUF1001 [K05383]
  Lepto7376_4080: PBS lyase HEAT domain protein repeat-containing protein [K05384]
  Lepto7376_4083: PBS lyase HEAT domain protein repeat-containing protein [K05385]
  Lepto7376_1198: PBS lyase HEAT domain protein repeat-containing protein [K05386]
  Lepto7376_2707: peptidoglycan glycosyltransferase [K05515; EC 3.4.16.4]
  Lepto7376_1977: D-alanyl-D-alaninecarboxypeptidase/D-alanyl-D-al anine-endopeptidase [K07259; EC 3.4.16.4, 3.4.21.-]
  Lepto7376_3177: D-Ala-D-Ala carboxypeptidase [K07260; EC 3.4.17.14]
  Lepto7376_2684: photosystem II protein Psb27 [K08902]
  Lepto7376_3304: Photosystem II reaction center Psb28 protein [K08903]
  Lepto7376_0778: photosystem II reaction center protein Psb28 [K08904]
  Lepto7376_0468: Cytochrome c6 [K08906]
  Lepto7376_1764: cytochrome c class I [K08906]

Modules complete in this genome
  Lysine biosynthesis, DAP aminotransferase pathway, aspartate => lysine (M00527)
  Tocopherol/tocotorienol biosynthesis, homogentisate + phytyl/geranylgeranyl-PP => tocopherol/tocotorienol (M00112)
  Valine/isoleucine biosynthesis, pyruvate => valine / 2-oxobutanoate => isoleucine (M00019)
  Cysteine biosynthesis, serine => cysteine (M00021)
  Tryptophan biosynthesis, chorismate => tryptophan (M00023)
  C10-C20 isoprenoid biosynthesis, bacteria (M00364)
  Ornithine biosynthesis, glutamate => ornithine (M00028)
  De novo purine biosynthesis, PRPP + glutamine => IMP (M00048)
  Adenine ribonucleotide biosynthesis, IMP => ADP,ATP (M00049)
  Guanine ribonucleotide biosynthesis, IMP => GDP,GTP (M00050)
  Pyrimidine ribonucleotide biosynthesis, UMP => UDP/UTP,CDP/CTP (M00052)
  Deoxyribonucleotide biosynthesis, ADP/GDP/CDP/UDP => dATP/dGTP/dCTP/dUTP (M00053)
  beta-Oxidation, acyl-CoA synthesis (M00086)
  Polyamine biosynthesis, arginine => agmatine => putrescine => spermidine (M00133)
  NAD(P)H:quinone oxidoreductase, chloroplasts and cyanobacteria (M00145)
  Citrate cycle, first carbon oxidation, oxaloacetate => 2-oxoglutarate (M00010)
  Glycolysis, core module involving three-carbon compounds (M00002)
  Pentose phosphate pathway (Pentose phosphate cycle) (M00004)
  PRPP biosynthesis, ribose-5P => PRPP (M00005)
  Pentose phosphate pathway, oxidative phase, glucose-6P => ribulose-5P (M00006)
  Glycolysis (Embden-Meyerhof pathway), glucose => pyruvate (M00001)
  NAD biosynthesis, aspartate => quinolinate => NAD (M00115)
  Pantothenate biosynthesis, valine/L-aspartate => pantothenate (M00119)
  Pentose phosphate pathway, non-oxidative phase, fructose-6P => ribose-5P (M00007)
  Proline biosynthesis, glutamate => proline (M00015)
  Threonine biosynthesis, aspartate => homoserine => threonine (M00018)
  Coenzyme A biosynthesis, pantothenate => CoA (M00120)
  Heme biosynthesis, plants and bacteria, glutamate => heme (M00121)
  C5 isoprenoid biosynthesis, non-mevalonate pathway (M00096)
  Lycopene biosynthesis, geranylgeranyl-PP => lycopene (M00097)
  Assimilatory sulfate reduction, sulfate => H2S (M00176)
  Cytochrome c oxidase, prokaryotes (M00155)
  Glycine cleavage system (M00621)
  Assimilatory nitrate reduction, nitrate => ammonia (M00531)
  Isoleucine biosynthesis, threonine => 2-oxobutanoate => isoleucine (M00570)
  F-type ATPase, prokaryotes and chloroplasts (M00157)
  Leucine biosynthesis, 2-oxoisovalerate => 2-oxoisocaproate (M00432)
  Fatty acid biosynthesis, initiation (M00082)
  Fatty acid biosynthesis, elongation (M00083)
  Photosystem II (M00161)
  CAM (Crassulacean acid metabolism), dark (M00168)
  Pyruvate oxidation, pyruvate => acetyl-CoA (M00307)
  Photosystem I (M00163)
  Reductive pentose phosphate cycle (Calvin cycle) (M00165)
  Arginine biosynthesis, ornithine => arginine (M00844)
  dTDP-L-Rha biosynthesis, Glc-1P => dTDP-L-Rha (M00793)
  Glycogen biosynthesis, glucose-1P => glycogen/starch (M00854)
  Lipoic acid biosynthesis, plants and bacteria, octanoyl-ACP => dihydrolipoyl-E2/H (M00881)
  Molybdenum cofactor biosynthesis, GTP => molybdenum cofactor (M00880)
  Pyrimidine deoxyribonucleotide biosynthesis, UDP => dTTP (M00938)
  Proline degradation, proline => glutamate (M00970)
  UDP-GlcNAc biosynthesis, prokaryotes, Fru-6P => UDP-GlcNAc (M00909)
  Biotin biosynthesis, BioU pathway, pimeloyl-ACP/CoA => biotin (M00950)
  UDP-MurNAc biosynthesis, Fru-6P => UDP-MurNAc (M00995)
  GDP-L-Fuc biosynthesis, GDP-Man => GDP-L-Fuc (M01016)
  PreQ1 biosynthesis, GTP => 7-Aminomethyl-7-deazaguanine (M00988)
  Ornithine-ammonia cycle (M00978)
  Zeaxanthin biosynthesis, lycopene => beta-carotene => zeaxanthin (M01045)
  GDP-Man biosynthesis, Fru-6P => GDP-Man (M01000)

Related pathways
  Glycolysis / Gluconeogenesis; Citrate cycle (TCA cycle); Pentose phosphate pathway; Pentose and glucuronate interconversions; Fructose and mannose metabolism; Galactose metabolism; Fatty acid biosynthesis; Fatty acid degradation; Ubiquinone and other terpenoid-quinone biosynthesis; Oxidative phosphorylation; Photosynthesis; Photosynthesis - antenna proteins; Arginine biosynthesis; Purine metabolism; Pyrimidine metabolism; Alanine, aspartate and glutamate metabolism; Glycine, serine and threonine metabolism; Monobactam biosynthesis; Cysteine and methionine metabolism; Valine, leucine and isoleucine degradation; Valine, leucine and isoleucine biosynthesis; Lysine biosynthesis; Lysine degradation; Arginine and proline metabolism; Carbapenem biosynthesis; Histidine metabolism; Tyrosine metabolism; Phenylalanine metabolism; Chlorocyclohexane and chlorobenzene degradation; Benzoate degradation; Fluorobenzoate degradation; Tryptophan metabolism; Phenylalanine, tyrosine and tryptophan biosynthesis; Novobiocin biosynthesis; Phenazine biosynthesis; beta-Alanine metabolism; Selenocompound metabolism; Cyanoamino acid metabolism; D-Amino acid metabolism; Glutathione metabolism; Starch and sucrose metabolism; Amino sugar and nucleotide sugar metabolism; Streptomycin biosynthesis; Polyketide sugar unit biosynthesis; Acarbose and validamycin biosynthesis; Lipopolysaccharide biosynthesis; O-Antigen nucleotide sugar biosynthesis; O-Antigen repeat unit biosynthesis; Exopolysaccharide biosynthesis; Peptidoglycan biosynthesis; Teichoic acid biosynthesis; Glycerolipid metabolism; Inositol phosphate metabolism; Glycerophospholipid metabolism; alpha-Linolenic acid metabolism; Sphingolipid metabolism; Pyruvate metabolism; Toluene degradation; Chloroalkane and chloroalkene degradation; Naphthalene degradation; Aminobenzoate degradation; Glyoxylate and dicarboxylate metabolism; Nitrotoluene degradation; Propanoate metabolism; Butanoate metabolism; C5-Branched dibasic acid metabolism; One carbon pool by folate; Methane metabolism; Carbon fixation by Calvin cycle; Other carbon fixation pathways; Thiamine metabolism; Riboflavin metabolism; Vitamin B6 metabolism; Nicotinate and nicotinamide metabolism; Pantothenate and CoA biosynthesis; Biotin metabolism; Lipoic acid metabolism; Folate biosynthesis; Porphyrin metabolism; Terpenoid backbone biosynthesis; Carotenoid biosynthesis; Pinene, camphor and geraniol degradation; Nitrogen metabolism; Sulfur metabolism; Degradation of flavonoids; Biosynthesis of various plant secondary metabolites
